Inositol phosphate metabolism in Morganella morganii subsp. morganii KT
Subsystem of AGORA 1.03 Morganella morganii subsp. morganii KT, a genome-scale metabolic model of Morganella morganii subsp. morganii KT. It holds 3 reactions and 1 gene.

reaction | equation | compartment | EC | gene rule | PMID
Myo-Inositol 1-Phosphatase | H2O + 1D-myo-inositol 1-phosphate(2-) -> myo-inositol + phosphate | cytosol | 3.1.3.25 | g.24411.CDS.1349 | -
Myo-Inositol 3-Phosphatase | H2O + 1D-myo-inositol 3-phosphate(2-) -> myo-inositol + phosphate | cytosol | 3.1.3.25 | g.24411.CDS.1349 | -
Myo-Inositol 4-Phosphatase | H2O + 1D-myo-inositol 4-phosphate(2-) -> myo-inositol + phosphate | cytosol | 3.1.3.25 | g.24411.CDS.1349 | -